AGORA2 Cutibacterium acnes C1: genome-scale metabolic model of Cutibacterium acnes C1 (version 2.01)
AGORA2 reconstructs the metabolism of human-associated microbes: drafts from KBase/ModelSEED refined with the DEMETER pipeline (Heinken et al. 2023, PMID 36658342).

The model has 2358 reactions, 2143 metabolites and 1135 genes. Metabolites by compartment: cytosol 1680, extracellular space 463.

Subsystems (reactions, genes):
- Exchange/demand reaction: 481, 111
- Transport, extracellular: 459, 114
- Drug metabolism: 171, 2
- Glycerophospholipid metabolism: 159, 66
- Fatty acid synthesis: 117, 10
- Nucleotide interconversion: 72, 47
- Cell wall biosynthesis: 52, 27
- Xenobiotics metabolism: 37, 27
- Glycolysis/gluconeogenesis: 34, 54
- Valine, leucine, and isoleucine metabolism: 32, 27
- Folate metabolism: 30, 31
- Vitamin B12 metabolism: 28, 29
- Arginine and proline metabolism: 27, 32
- Reactions with no subsystem: 23, 56
- Pentose phosphate pathway: 22, 30
- Citric acid cycle: 21, 26
- Pyruvate metabolism: 21, 26
- Ubiquinone and other terpenoid-quinone biosynthesis: 20, 9
- Fructose and mannose metabolism: 19, 49
- Histidine metabolism: 19, 23
- Peptide metabolism: 18, 5
- Terpenoid backbone biosynthesis: 18, 16
- Methionine and cysteine metabolism: 17, 21
- Pentose and glucuronate interconversions: 17, 25
- Aminosugar metabolism: 17, 24
- Flavonoid, isoflavonoid, and polyphenol metabolism: 17, 18
- Glycine, serine, alanine, and threonine metabolism: 17, 26
- NAD metabolism: 17, 25
- Pyrimidine catabolism: 16, 18
- Starch and sucrose metabolism: 15, 23
- Lysine metabolism: 14, 17
- Thiamine metabolism: 14, 23
- Purine catabolism: 13, 15
- Miscellaneous: 13, 20
- Vitamin B2 metabolism: 13, 13
- Phenylalanine metabolism: 13, 20
- Alanine and aspartate metabolism: 12, 15
- Propanoate metabolism: 11, 18
- Purine synthesis: 11, 12
- CoA synthesis: 10, 11
- Tyrosine metabolism: 10, 19
- Vitamin B6 metabolism: 10, 13
- Tryptophan metabolism: 10, 13
- Pyrimidine synthesis: 10, 12
- Heme synthesis: 10, 11
- Inositol phosphate metabolism: 9, 15
- Urea cycle: 9, 10
- Glutamate metabolism: 9, 13
- Biotin metabolism: 8, 6
- Sphingolipid metabolism: 8, 5
- Galactose metabolism: 7, 11
- Glyoxylate and dicarboxylate metabolism: 6, 5
- Beta-alanine metabolism: 6, 8
- Sulfur metabolism: 6, 9
- Glutathione metabolism: 6, 10
- N-glycan degradation: 5, 6
- Unassigned: 5, 24
- Fatty acid oxidation: 4, 5
- Nucleotide salvage pathway: 4, 7
- Others: 4, 14
- Phenylpropanoid biosynthesis: 4, 2
- Cholesterol metabolism: 4, 3
- Squalene and cholesterol synthesis: 4, 6
- Zeatin biosynthesis: 3, 3
- Nucleotide sugar metabolism: 3, 5
- Methane metabolism: 3, 2
- Lipopolysaccharide biosynthesis: 3, 4
- Isoquinoline alkaloid biosynthesis: 3, 4
- Aminobenzoate degradation: 2, 5
- Plant polysaccharide degradation: 2, 4
- Butanoate metabolism: 2, 1
- Atrazine degradation: 2, 2
- Oxidative phosphorylation: 2, 6
- Cyanoamino acid metabolism: 2, 5
- Benzoate degradation: 2, 2
- Nicotine degradation: 2, 2
- Bile acid metabolism: 2, 2
- tRNA Charging: 2, 3
- Tetrahydrobiopterin metabolism: 2, 2
- Xylene degradation: 2, 1
- Limonene and pinene degradation: 2, 2
- Vitamin A metabolism: 2, 7
- ROS detoxification: 2, 6
- Carbon fixation pathways in prokaryotes: 1, 1
- Polycyclic aromatic hydrocarbon degradation: 1, 1
- Ether lipid metabolism: 1, 1
- Stilbene, coumarine and lignin synthesis: 1, 2
- C5-branched dibasic acid metabolism: 1, 2
- Toluene degradation: 1, 1
- Steroid metabolism: 1, 2
- Alkaloid synthesis: 1, 1
- Heparan sulfate degradation: 1, 1
- Geraniol degradation: 1, 2
- Glycosphingolipid metabolism: 1, 2
- Histone phosphorylation: 1, 2
- Nitrogen metabolism: 1, 1
- Oxalate metabolism: 1, 2
- Carbon fixation in photosynthetic organisms: 1, 1
- Taurine and hypotaurine metabolism: 1, 2
- CoA catabolism: 1, 1
- Bile acid synthesis: 1, 6